1263010.0 (lanl/friendlyNets): Glycerolipid metabolism
Organism: Firmicutes bacterium CAG:227
3 reactions and 4 genes.
The model file names no subsystems; reactions are grouped by the subsystem or pathway that their identifiers have in BiGG, VMH, KEGG or MetaCyc, so a group may be only a fragment of its pathway.

- ATP + Glycerol → ADP + H+ + Glycerol-3-phosphate in the cytosol. ATP:glycerol 3-phosphotransferase (EC 2.7.1.30), encoded by CDC92019.1.
- NAD + Glycerol ⇌ NADH + H+ + D-Glyceraldehyde in the cytosol. Glycerol:NAD+ oxidoreductase (EC 1.1.1.-, 1.1.1.1, 1.1.1.21), encoded by CDC92193.1 or CDC91302.1.
- H2O + NAD + D-Glyceraldehyde → NADH + 2 H+ + Glycerate in the cytosol. D-Glyceraldehyde:NAD+ oxidoreductase (EC 1.2.1.3), encoded by CDC94165.1.

Genes: CDC92019.1, CDC92193.1, CDC91302.1, CDC94165.1